Carbon fixation in photosynthetic organisms in an organism or community that the file does not name
Subsystem of TBE6-bin-02 (celawson87/reverseEcology), a genome-scale metabolic model of an organism or community that the file does not name. It holds 3 reactions and 3 genes.
The model file names no subsystems; reactions are grouped by the subsystem or pathway that their identifiers have in BiGG, VMH, KEGG or MetaCyc, so a group may be only a fragment of its pathway.

1. Sedoheptulose 1,7-bisphosphate D-glyceraldehyde-3-phosphate-lyase, EC 4.1.2.-, 4.1.2.13
   Sedoheptulose 1,7-bisphosphate <=> Glycerone-phosphate + D-Erythrose4-phosphate  (cytosol)
   Genes: TBE6-bin-02_CDS_6074

2. D Fructose 6 phosphate D glyceraldehyde 3 phosphate glycolaldehyde transferase, EC 2.2.1.1
   D-fructose-6-phosphate + Glyceraldehyde3-phosphate <=> D-Xylulose5-phosphate + D-Erythrose4-phosphate  (cytosol)
   Genes: TBE6-bin-02_CDS_4415

3. D fructose 6 phosphate D erythrose 4 phosphate lyase adding phosphate acetyl phosphate forming, EC 4.1.2.22
   Phosphate + D-fructose-6-phosphate => H2O + Acetylphosphate + D-Erythrose4-phosphate  (cytosol)
   Genes: TBE6-bin-02_CDS_5735